ecYeast7 (DD-DeCaF/model): Transport (part 25 of 28)
Organism: Saccharomyces cerevisiae S288C
4824 reactions and 133 genes.
The model file names no subsystems; reactions are grouped by the subsystem or pathway that their identifiers have in BiGG, VMH, KEGG or MetaCyc, so a group may be only a fragment of its pathway.

reaction | equation | compartment | EC | gene rule | PMID
r_0146No1 | 0.000277778 prot_P50277 [golgi] + 8-amino-7-oxononanoate [cytoplasm] + S-adenosyl-L-methionine [cytoplasm] => 7,8-diaminononanoate [cytoplasm] + S-adenosyl-4-methylthio-2-oxobutanoate [cytoplasm] | several | - | - | -
7,8-diaminononanoate transport (reversible) | 7,8-diaminononanoate [cytoplasm] => 7,8-diaminononanoate [extracellular] | several | - | - | -
7,8-diaminononanoate transport | 7,8-diaminononanoate [extracellular] => 7,8-diaminononanoate [cytoplasm] | several | - | - | -
r_0146_REVNo1 | 0.000277778 prot_P50277 [golgi] + 7,8-diaminononanoate [cytoplasm] + S-adenosyl-4-methylthio-2-oxobutanoate [cytoplasm] => 8-amino-7-oxononanoate [cytoplasm] + S-adenosyl-L-methionine [cytoplasm] | several | - | - | -
8-Amino-7-oxononanoate transport (reversible) | 8-amino-7-oxononanoate [cytoplasm] + H+ [cytoplasm] => 8-amino-7-oxononanoate [extracellular] + H+ [extracellular] | several | - | BIO5 | -
8-Amino-7-oxononanoate transport | 8-amino-7-oxononanoate [extracellular] + H+ [extracellular] => 8-amino-7-oxononanoate [cytoplasm] + H+ [cytoplasm] | several | - | BIO5 | -
r_0359No1 | 1.60565e-06 prot_P32469 [lipid particle] + 2-(3-amino-3-carboxypropyl)-L-histidine [cytoplasm] + S-adenosyl-L-methionine [cytoplasm] => 2-[3-carboxy-3-(methylammonio)propyl]-L-histidine [cytoplasm] + H+ [cytoplasm] + S-adenosyl-L-homocysteine [cytoplasm] | several | - | - | -
r_1046No1 | 1.60565e-06 prot_P32643 [endoplasmic reticulum] + S-adenosyl-L-methionine [cytoplasm] + trans-aconitate [cytoplasm] => (2E)-3-(methoxycarbonyl)pent-2-enedioic acid [cytoplasm] + S-adenosyl-L-homocysteine [cytoplasm] | several | - | - | -
S-methylmethionine permease | H+ [extracellular] + S-methyl-L-methionine [extracellular] => H+ [cytoplasm] + S-methyl-L-methionine [cytoplasm] | several | - | MMP1 | -
sodium proton antiporter | H+ [extracellular] + sodium [cytoplasm] => H+ [cytoplasm] + sodium [extracellular] | several | - | NHA1 | -
sulfate uniport | sulphate [extracellular] => sulphate [cytoplasm] | several | - | SUL1 or SUL2 | -
r_1026No1 | 9.25926e-05 prot_P16550 [endoplasmic reticulum membrane] + ADP [cytoplasm] + H+ [cytoplasm] + sulphate [cytoplasm] => 5'-adenylyl sulfate [cytoplasm] + phosphate [cytoplasm] | several | - | - | -
r_0154No1 | 6.31313e-05 prot_Q02196 [golgi] + 5'-adenylyl sulfate [cytoplasm] + ATP [cytoplasm] => 3'-phospho-5'-adenylyl sulfate [cytoplasm] + ADP [cytoplasm] + H+ [cytoplasm] | several | - | - | -
sulfite transport | sulphite [cytoplasm] => sulphite [extracellular] | several | - | SSU1 | -
thiamine diphosphate transport | TDP [cytoplasm] => TDP [mitochondrion] | several | - | TPC1 | -
UDPgalactose transport | UDP-D-galactose [cytoplasm] => UDP-D-galactose [golgi] | several | - | HUT1 | -
uracil transport | H+ [extracellular] + uracil [extracellular] => H+ [cytoplasm] + uracil [cytoplasm] | several | - | FUR4 | -
uridine transport | H+ [extracellular] + uridine [extracellular] => H+ [cytoplasm] + uridine [cytoplasm] | several | - | FUI1 | -
UTP/UMP antiport | 2 H+ [cytoplasm] + UMP [mitochondrion] + UTP [cytoplasm] => 2 H+ [mitochondrion] + UMP [cytoplasm] + UTP [mitochondrion] | several | - | RIM2 | -
UMP transport | UMP [cytoplasm] => UMP [nucleus] | several | - | - | -
UMP transport (reversible) | UMP [nucleus] => UMP [cytoplasm] | several | - | - | -
r_1073No1 | 1.28008e-06 prot_P15700 [cytoplasm] + ATP [nucleus] + UMP [nucleus] => ADP [nucleus] + UDP [nucleus] | several | - | - | -
water diffusion | H2O [extracellular] => H2O [cytoplasm] | several | - | AQY2 or AQY1 | -
ADP transport | ADP [cytoplasm] => ADP [nucleus] | several | - | - | -
ADP transport | ADP [cytoplasm] => ADP [endoplasmic reticulum] | several | - | - | -
AMP transport | AMP [nucleus] => AMP [cytoplasm] | several | - | - | -
ATP diffusion | ATP [cytoplasm] => ATP [nucleus] | several | - | - | -
ATP transport | ATP [cytoplasm] => ATP [endoplasmic reticulum] | several | - | - | -
CO2 transport | CO2 [cytoplasm] => CO2 [endoplasmic reticulum] | several | - | - | -
CO2 transport | CO2 [nucleus] => CO2 [cytoplasm] | several | - | - | -
CO2 transport | CO2 [cytoplasm] => CO2 [peroxisome] | several | - | - | -
CO2 transport | CO2 [cytoplasm] => CO2 [mitochondrion] | several | - | - | -
CO2 transport | CO2 [cytoplasm] => CO2 [extracellular] | several | - | - | -
coenzyme A transport | CoA [cytoplasm] => CoA [endoplasmic reticulum] | several | - | - | -
coenzyme A transport | CoA [cytoplasm] => CoA [nucleus] | several | - | - | -
coenzyme A transport | CoA [peroxisome] => CoA [cytoplasm] | several | - | - | -
deoxyadenosine transport | 2'-deoxyadenosine [extracellular] => 2'-deoxyadenosine [cytoplasm] | several | - | - | -
deoxycytidine transport | deoxycytidine [extracellular] => deoxycytidine [cytoplasm] | several | - | - | -
deoxyguanosine transport | 2'-deoxyguanosine [extracellular] => 2'-deoxyguanosine [cytoplasm] | several | - | - | -
deoxyinosine transport | 2'-deoxyinosine [extracellular] => 2'-deoxyinosine [cytoplasm] | several | - | - | -
deoxyuridine transport | 2'-deoxyuridine [extracellular] => 2'-deoxyuridine [cytoplasm] | several | - | - | -
diphosphate transport | diphosphate [cytoplasm] => diphosphate [peroxisome] | several | - | - | -
GDP transport | GDP [golgi] => GDP [cytoplasm] | several | - | - | -
GDP transport | GDP [cytoplasm] => GDP [nucleus] | several | - | - | -
guanosine transport | guanosine [extracellular] => guanosine [cytoplasm] | several | - | - | -
guanosine transport | guanosine [cytoplasm] => guanosine [mitochondrion] | several | - | - | -
r_0950No1 | 3.17098e-07 prot_Q05788 [cytoplasm] + guanosine [mitochondrion] + phosphate [mitochondrion] => alpha-D-ribose 1-phosphate [mitochondrion] + guanine [mitochondrion] | several | - | - | -
r_0950_REVNo1 | 1.75809e-06 prot_Q05788 [cytoplasm] + alpha-D-ribose 1-phosphate [mitochondrion] + guanine [mitochondrion] => guanosine [mitochondrion] + phosphate [mitochondrion] | several | - | - | -
guanine transport (reversible) | guanine [mitochondrion] => guanine [cytoplasm] | several | - | - | -
guanine transport | guanine [cytoplasm] => guanine [mitochondrion] | several | - | - | -
guanine transport (reversible) | guanine [cytoplasm] + H+ [cytoplasm] => guanine [extracellular] + H+ [extracellular] | several | - | FCY2 or FCY21 or FCY22 or TPN1 | -
guanine transport | guanine [extracellular] + H+ [extracellular] => guanine [cytoplasm] + H+ [cytoplasm] | several | - | FCY2 or FCY21 or FCY22 or TPN1 | -
H+ diffusion | H+ [extracellular] => H+ [cytoplasm] | several | - | - | -
H+ diffusion | H+ [cytoplasm] => H+ [endoplasmic reticulum] | several | - | - | -
H+ diffusion | H+ [cytoplasm] => H+ [golgi] | several | - | - | -
H+ diffusion | H+ [cytoplasm] => H+ [lipid particle] | several | - | - | -
H+ diffusion | H+ [cytoplasm] => H+ [nucleus] | several | - | - | -
H+ diffusion | H+ [cytoplasm] => H+ [peroxisome] | several | - | - | -
H+ diffusion | H+ [cytoplasm] => H+ [vacuole] | several | - | - | -
hydrogen peroxide transport | hydrogen peroxide [cytoplasm] => hydrogen peroxide [nucleus] | several | - | - | -
inosine transport | inosine [extracellular] => inosine [cytoplasm] | several | - | - | -
methionine transport | L-methionine [mitochondrion] => L-methionine [cytoplasm] | several | - | - | -
L-methionine transport (reversible) | H+ [cytoplasm] + L-methionine [cytoplasm] => H+ [extracellular] + L-methionine [extracellular] | several | - | BAP2 or AGP1 or BAP3 or GNP1 or MUP1 or MUP3 or GAP1 | -
L-methionine transport | H+ [extracellular] + L-methionine [extracellular] => H+ [cytoplasm] + L-methionine [cytoplasm] | several | - | BAP2 or AGP1 or BAP3 or GNP1 or MUP1 or MUP3 or GAP1 | -
NADPH transport | NADPH [cytoplasm] => NADPH [endoplasmic reticulum] | several | - | - | -
NH3 transport | ammonium [cytoplasm] => ammonium [mitochondrion] | several | - | - | -
NMN transport | NMN [extracellular] => NMN [cytoplasm] | several | - | - | -
NMN transport | NMN [cytoplasm] => NMN [nucleus] | several | - | - | -
NMN transport (reversible) | NMN [nucleus] => NMN [cytoplasm] | several | - | - | -
NMN transport | NMN [cytoplasm] => NMN [peroxisome] | several | - | - | -
NMN transport (reversible) | NMN [peroxisome] => NMN [cytoplasm] | several | - | - | -
arm_r_0784 | ATP [nucleus] + H+ [nucleus] + NMN [nucleus] => pmet_r_0784 [cytoplasm] | several | - | - | -
r_0784No1 | pmet_r_0784 [cytoplasm] + 7.50751e-07 prot_P53204 [cytoplasm] => diphosphate [nucleus] + NAD [nucleus] | several | - | - | -
r_0784No2 | pmet_r_0784 [cytoplasm] + 7.50751e-07 prot_Q06178 [cytoplasm] => diphosphate [nucleus] + NAD [nucleus] | several | - | - | -
O2 transport | oxygen [cytoplasm] => oxygen [endoplasmic reticulum] | several | - | - | -
O2 transport | oxygen [cytoplasm] => oxygen [mitochondrion] | several | - | - | -
O2 transport | oxygen [extracellular] => oxygen [cytoplasm] | several | - | - | -
O2 transport | oxygen [cytoplasm] => oxygen [peroxisome] | several | - | - | -
oxidized glutathione uniport | glutathione disulfide [extracellular] => glutathione disulfide [cytoplasm] | several | - | - | -
phosphate transport | phosphate [cytoplasm] => phosphate [vacuole] | several | - | - | -
pyrophosphate transport | diphosphate [cytoplasm] => diphosphate [mitochondrion] | several | - | - | -
ribose transporter | D-ribose [extracellular] => D-ribose [cytoplasm] | several | - | - | -
thymidine transport | thymidine [extracellular] => thymidine [cytoplasm] | several | - | - | -
water diffusion | H2O [cytoplasm] => H2O [endoplasmic reticulum] | several | - | - | -
water diffusion | H2O [cytoplasm] => H2O [golgi] | several | - | - | -
water diffusion | H2O [cytoplasm] => H2O [mitochondrion] | several | - | - | -
water diffusion | H2O [cytoplasm] => H2O [nucleus] | several | - | - | -
water diffusion | H2O [cytoplasm] => H2O [peroxisome] | several | - | - | -
water diffusion | H2O [cytoplasm] => H2O [vacuole] | several | - | - | -
xanthosine transport | xanthosine [extracellular] => xanthosine [cytoplasm] | several | - | - | -
coenzyme A: cytoplasm to LP | CoA [cytoplasm] => CoA [lipid particle] | several | - | - | -
proton leak | H+ [cytoplasm] => H+ [mitochondrion] | several | - | - | -
H+ transport, cytoplasm-ER membrane | H+ [cytoplasm] => H+ [endoplasmic reticulum membrane] | several | - | - | -
H2O transport, cytoplasm-ER membrane | H2O [cytoplasm] => H2O [endoplasmic reticulum membrane] | several | - | - | -
CO2 transport, cytoplasm-ER membrane | CO2 [cytoplasm] => CO2 [endoplasmic reticulum membrane] | several | - | - | -
coenzyme A transport, cytoplasm-ER membrane | CoA [cytoplasm] => CoA [endoplasmic reticulum membrane] | several | - | - | -
NADPH transport, cytoplasm-ER membrane | NADPH [cytoplasm] => NADPH [endoplasmic reticulum membrane] | several | - | - | -
O2 transport, cytoplasm-ER membrane | oxygen [cytoplasm] => oxygen [endoplasmic reticulum membrane] | several | - | - | -
NADH transport, cytoplasm-ER membrane | NADH [cytoplasm] => NADH [endoplasmic reticulum membrane] | several | - | - | -
NAD transport, cytoplasm-ER membrane | NAD [cytoplasm] => NAD [endoplasmic reticulum membrane] | several | - | - | -
diphosphate transport, cytoplasm-ER membrane | diphosphate [cytoplasm] => diphosphate [endoplasmic reticulum membrane] | several | - | - | -
phosphate transport, cytoplasm-ER membrane | phosphate [cytoplasm] => phosphate [endoplasmic reticulum membrane] | several | - | - | -
CMP transport, cytoplasm-ER membrane | CMP [cytoplasm] => CMP [endoplasmic reticulum membrane] | several | - | - | -
ATP transport, cytoplasm-ER membrane | ATP [cytoplasm] => ATP [endoplasmic reticulum membrane] | several | - | - | -
AMP transport, cytoplasm-ER membrane | AMP [cytoplasm] => AMP [endoplasmic reticulum membrane] | several | - | - | -
NADPH transport, cytoplasm-lipid particle | NADPH [cytoplasm] => NADPH [lipid particle] | several | - | - | -
ATP transport, cytoplasm-lipid particle | ATP [cytoplasm] => ATP [lipid particle] | several | - | - | -
AMP transport, cytoplasm-lipid particle | AMP [cytoplasm] => AMP [lipid particle] | several | - | - | -
diphosphate transport, cytoplasm-lipid particle | diphosphate [cytoplasm] => diphosphate [lipid particle] | several | - | - | -
H2O transport, cytoplasm-lipid particle | H2O [cytoplasm] => H2O [lipid particle] | several | - | - | -
ATP transport, cytoplasm-cell envelope | ATP [cytoplasm] => ATP [cell envelope] | several | - | - | -
ADP transport, cytoplasm-cell envelope | ADP [cytoplasm] => ADP [cell envelope] | several | - | - | -
H+ transport, cytoplasm-cell envelope | H+ [cytoplasm] => H+ [cell envelope] | several | - | - | -
H2O transport, cytoplasm-cell envelope | H2O [cytoplasm] => H2O [cell envelope] | several | - | - | -
phosphate transport, cytoplasm-cell envelope | phosphate [cytoplasm] => phosphate [cell envelope] | several | - | - | -
H2O transport, cytoplasm-vacuolar membrane | H2O [cytoplasm] => H2O [vacuolar membrane] | several | - | - | -
phosphate transport, cytoplasm-vacuolar membrane | phosphate [cytoplasm] => phosphate [vacuolar membrane] | several | - | - | -
H+ transport, cytoplasm-vacuolar membrane | H+ [cytoplasm] => H+ [vacuolar membrane] | several | - | - | -
ATP transport, cytoplasm-vacuolar membrane | ATP [cytoplasm] => ATP [vacuolar membrane] | several | - | - | -
ADP transport, cytoplasm-vacuolar membrane | ADP [cytoplasm] => ADP [vacuolar membrane] | several | - | - | -
carbon dioxide transport, cytoplasm-vacuolar membrane | CO2 [cytoplasm] => CO2 [vacuolar membrane] | several | - | - | -
H2O transport, cytoplasm-Golgi membrane | H2O [cytoplasm] => H2O [golgi membrane] | several | - | - | -
phosphate transport, cytoplasm-Golgi membrane | phosphate [cytoplasm] => phosphate [golgi membrane] | several | - | - | -
H+ transport, cytoplasm-Golgi membrane | H+ [cytoplasm] => H+ [golgi membrane] | several | - | - | -
carbon dioxide transport, cytoplasm-Golgi membrane | CO2 [cytoplasm] => CO2 [golgi membrane] | several | - | - | -
ATP transport, cytoplasm-Golgi membrane | ATP [cytoplasm] => ATP [golgi membrane] | several | - | - | -
ADP transport, cytoplasm-Golgi membrane | ADP [cytoplasm] => ADP [golgi membrane] | several | - | - | -
H2O transport, cytoplasm-mitochondrial membrane | H2O [cytoplasm] => H2O [mitochondrial membrane] | several | - | - | -
carbon dioxide transport, cytoplasm-mitochondrial membrane | CO2 [cytoplasm] => CO2 [mitochondrial membrane] | several | - | - | -
coenzyme A transport, mitochondrial membrane-cytoplasm | CoA [mitochondrial membrane] => CoA [cytoplasm] | several | - | - | -
phosphate transport, ER-ER membrane | phosphate [endoplasmic reticulum] => phosphate [endoplasmic reticulum membrane] | several | - | - | -
H+ transport, mitochondrion-mitochondrial membrane | H+ [mitochondrion] => H+ [mitochondrial membrane] | several | - | - | -
CMP transport, mitochondrion-mitochondrial membrane | CMP [mitochondrion] => CMP [mitochondrial membrane] | several | - | - | -
phosphate transport, mitochondrion-mitochondrial membrane | phosphate [mitochondrion] => phosphate [mitochondrial membrane] | several | - | - | -
diphosphate transport, mitochondrion-mitochondrial membrane | diphosphate [mitochondrion] => diphosphate [mitochondrial membrane] | several | - | - | -
ADP/ATP transporter (reversible) | ADP [mitochondrion] + ATP [cytoplasm] => ADP [cytoplasm] + ATP [mitochondrion] | several | - | PET9 or AAC3 or AAC1 | -
ammonia transport (reversible) | ammonium [cytoplasm] => ammonium [extracellular] | several | - | ATO3 or MEP1 or MEP2 or MEP3 | -
phosphate transport (reversible) | H+ [cytoplasm] + phosphate [cytoplasm] => H+ [extracellular] + phosphate [extracellular] | several | - | PHO89 or PHO87 or PHO90 or PHO84 or PHO91 | -
sodium proton antiporter (reversible) | H+ [cytoplasm] + sodium [extracellular] => H+ [extracellular] + sodium [cytoplasm] | several | - | NHA1 | -
water diffusion (reversible) | H2O [cytoplasm] => H2O [extracellular] | several | - | AQY2 or AQY1 | -
ADP transport (reversible) | ADP [nucleus] => ADP [cytoplasm] | several | - | - | -
ADP transport (reversible) | ADP [endoplasmic reticulum] => ADP [cytoplasm] | several | - | - | -
AMP transport (reversible) | AMP [cytoplasm] => AMP [nucleus] | several | - | - | -
ATP diffusion (reversible) | ATP [nucleus] => ATP [cytoplasm] | several | - | - | -
ATP transport (reversible) | ATP [endoplasmic reticulum] => ATP [cytoplasm] | several | - | - | -
CO2 transport (reversible) | CO2 [endoplasmic reticulum] => CO2 [cytoplasm] | several | - | - | -
CO2 transport (reversible) | CO2 [cytoplasm] => CO2 [nucleus] | several | - | - | -
CO2 transport (reversible) | CO2 [peroxisome] => CO2 [cytoplasm] | several | - | - | -
CO2 transport (reversible) | CO2 [mitochondrion] => CO2 [cytoplasm] | several | - | - | -
CO2 transport (reversible) | CO2 [extracellular] => CO2 [cytoplasm] | several | - | - | -
coenzyme A transport (reversible) | CoA [endoplasmic reticulum] => CoA [cytoplasm] | several | - | - | -
coenzyme A transport (reversible) | CoA [nucleus] => CoA [cytoplasm] | several | - | - | -
coenzyme A transport (reversible) | CoA [cytoplasm] => CoA [peroxisome] | several | - | - | -
diphosphate transport (reversible) | diphosphate [peroxisome] => diphosphate [cytoplasm] | several | - | - | -
GDP transport (reversible) | GDP [cytoplasm] => GDP [golgi] | several | - | - | -
GDP transport (reversible) | GDP [nucleus] => GDP [cytoplasm] | several | - | - | -
H+ diffusion (reversible) | H+ [endoplasmic reticulum] => H+ [cytoplasm] | several | - | - | -
H+ diffusion (reversible) | H+ [golgi] => H+ [cytoplasm] | several | - | - | -
H+ diffusion (reversible) | H+ [lipid particle] => H+ [cytoplasm] | several | - | - | -
H+ diffusion (reversible) | H+ [nucleus] => H+ [cytoplasm] | several | - | - | -
H+ diffusion (reversible) | H+ [peroxisome] => H+ [cytoplasm] | several | - | - | -
H+ diffusion (reversible) | H+ [vacuole] => H+ [cytoplasm] | several | - | - | -
hydrogen peroxide transport (reversible) | hydrogen peroxide [nucleus] => hydrogen peroxide [cytoplasm] | several | - | - | -
NADPH transport (reversible) | NADPH [endoplasmic reticulum] => NADPH [cytoplasm] | several | - | - | -
NH3 transport (reversible) | ammonium [mitochondrion] => ammonium [cytoplasm] | several | - | - | -
O2 transport (reversible) | oxygen [endoplasmic reticulum] => oxygen [cytoplasm] | several | - | - | -
O2 transport (reversible) | oxygen [mitochondrion] => oxygen [cytoplasm] | several | - | - | -
O2 transport (reversible) | oxygen [cytoplasm] => oxygen [extracellular] | several | - | - | -
O2 transport (reversible) | oxygen [peroxisome] => oxygen [cytoplasm] | several | - | - | -
phosphate transport (reversible) | phosphate [vacuole] => phosphate [cytoplasm] | several | - | - | -
pyrophosphate transport (reversible) | diphosphate [mitochondrion] => diphosphate [cytoplasm] | several | - | - | -
water diffusion (reversible) | H2O [endoplasmic reticulum] => H2O [cytoplasm] | several | - | - | -
water diffusion (reversible) | H2O [golgi] => H2O [cytoplasm] | several | - | - | -
water diffusion (reversible) | H2O [mitochondrion] => H2O [cytoplasm] | several | - | - | -
water diffusion (reversible) | H2O [nucleus] => H2O [cytoplasm] | several | - | - | -
water diffusion (reversible) | H2O [peroxisome] => H2O [cytoplasm] | several | - | - | -
water diffusion (reversible) | H2O [vacuole] => H2O [cytoplasm] | several | - | - | -
coenzyme A: cytoplasm to LP (reversible) | CoA [lipid particle] => CoA [cytoplasm] | several | - | - | -
H+ transport, cytoplasm-ER membrane (reversible) | H+ [endoplasmic reticulum membrane] => H+ [cytoplasm] | several | - | - | -
H2O transport, cytoplasm-ER membrane (reversible) | H2O [endoplasmic reticulum membrane] => H2O [cytoplasm] | several | - | - | -
CO2 transport, cytoplasm-ER membrane (reversible) | CO2 [endoplasmic reticulum membrane] => CO2 [cytoplasm] | several | - | - | -
coenzyme A transport, cytoplasm-ER membrane (reversible) | CoA [endoplasmic reticulum membrane] => CoA [cytoplasm] | several | - | - | -
NADPH transport, cytoplasm-ER membrane (reversible) | NADPH [endoplasmic reticulum membrane] => NADPH [cytoplasm] | several | - | - | -
O2 transport, cytoplasm-ER membrane (reversible) | oxygen [endoplasmic reticulum membrane] => oxygen [cytoplasm] | several | - | - | -
NADH transport, cytoplasm-ER membrane (reversible) | NADH [endoplasmic reticulum membrane] => NADH [cytoplasm] | several | - | - | -
NAD transport, cytoplasm-ER membrane (reversible) | NAD [endoplasmic reticulum membrane] => NAD [cytoplasm] | several | - | - | -
diphosphate transport, cytoplasm-ER membrane (reversible) | diphosphate [endoplasmic reticulum membrane] => diphosphate [cytoplasm] | several | - | - | -
phosphate transport, cytoplasm-ER membrane (reversible) | phosphate [endoplasmic reticulum membrane] => phosphate [cytoplasm] | several | - | - | -
CMP transport, cytoplasm-ER membrane (reversible) | CMP [endoplasmic reticulum membrane] => CMP [cytoplasm] | several | - | - | -
ATP transport, cytoplasm-ER membrane (reversible) | ATP [endoplasmic reticulum membrane] => ATP [cytoplasm] | several | - | - | -
AMP transport, cytoplasm-ER membrane (reversible) | AMP [endoplasmic reticulum membrane] => AMP [cytoplasm] | several | - | - | -
NADPH transport, cytoplasm-lipid particle (reversible) | NADPH [lipid particle] => NADPH [cytoplasm] | several | - | - | -
ATP transport, cytoplasm-lipid particle (reversible) | ATP [lipid particle] => ATP [cytoplasm] | several | - | - | -
AMP transport, cytoplasm-lipid particle (reversible) | AMP [lipid particle] => AMP [cytoplasm] | several | - | - | -
diphosphate transport, cytoplasm-lipid particle (reversible) | diphosphate [lipid particle] => diphosphate [cytoplasm] | several | - | - | -
H2O transport, cytoplasm-lipid particle (reversible) | H2O [lipid particle] => H2O [cytoplasm] | several | - | - | -
ATP transport, cytoplasm-cell envelope (reversible) | ATP [cell envelope] => ATP [cytoplasm] | several | - | - | -
ADP transport, cytoplasm-cell envelope (reversible) | ADP [cell envelope] => ADP [cytoplasm] | several | - | - | -
H+ transport, cytoplasm-cell envelope (reversible) | H+ [cell envelope] => H+ [cytoplasm] | several | - | - | -
H2O transport, cytoplasm-cell envelope (reversible) | H2O [cell envelope] => H2O [cytoplasm] | several | - | - | -
phosphate transport, cytoplasm-cell envelope (reversible) | phosphate [cell envelope] => phosphate [cytoplasm] | several | - | - | -
H2O transport, cytoplasm-vacuolar membrane (reversible) | H2O [vacuolar membrane] => H2O [cytoplasm] | several | - | - | -
phosphate transport, cytoplasm-vacuolar membrane (reversible) | phosphate [vacuolar membrane] => phosphate [cytoplasm] | several | - | - | -
H+ transport, cytoplasm-vacuolar membrane (reversible) | H+ [vacuolar membrane] => H+ [cytoplasm] | several | - | - | -
ATP transport, cytoplasm-vacuolar membrane (reversible) | ATP [vacuolar membrane] => ATP [cytoplasm] | several | - | - | -
ADP transport, cytoplasm-vacuolar membrane (reversible) | ADP [vacuolar membrane] => ADP [cytoplasm] | several | - | - | -
carbon dioxide transport, cytoplasm-vacuolar membrane (reversible) | CO2 [vacuolar membrane] => CO2 [cytoplasm] | several | - | - | -
H2O transport, cytoplasm-Golgi membrane (reversible) | H2O [golgi membrane] => H2O [cytoplasm] | several | - | - | -
phosphate transport, cytoplasm-Golgi membrane (reversible) | phosphate [golgi membrane] => phosphate [cytoplasm] | several | - | - | -
H+ transport, cytoplasm-Golgi membrane (reversible) | H+ [golgi membrane] => H+ [cytoplasm] | several | - | - | -
carbon dioxide transport, cytoplasm-Golgi membrane (reversible) | CO2 [golgi membrane] => CO2 [cytoplasm] | several | - | - | -
ATP transport, cytoplasm-Golgi membrane (reversible) | ATP [golgi membrane] => ATP [cytoplasm] | several | - | - | -
ADP transport, cytoplasm-Golgi membrane (reversible) | ADP [golgi membrane] => ADP [cytoplasm] | several | - | - | -
H2O transport, cytoplasm-mitochondrial membrane (reversible) | H2O [mitochondrial membrane] => H2O [cytoplasm] | several | - | - | -
carbon dioxide transport, cytoplasm-mitochondrial membrane (reversible) | CO2 [mitochondrial membrane] => CO2 [cytoplasm] | several | - | - | -
coenzyme A transport, mitochondrial membrane-cytoplasm (reversible) | CoA [cytoplasm] => CoA [mitochondrial membrane] | several | - | - | -
H+ transport, mitochondrion-mitochondrial membrane (reversible) | H+ [mitochondrial membrane] => H+ [mitochondrion] | several | - | - | -
CMP transport, mitochondrion-mitochondrial membrane (reversible) | CMP [mitochondrial membrane] => CMP [mitochondrion] | several | - | - | -
phosphate transport, mitochondrion-mitochondrial membrane (reversible) | phosphate [mitochondrial membrane] => phosphate [mitochondrion] | several | - | - | -
diphosphate transport, mitochondrion-mitochondrial membrane (reversible) | diphosphate [mitochondrial membrane] => diphosphate [mitochondrion] | several | - | - | -
r_0005No1 | pmet_r_0005 [cytoplasm] + 0.000387417 prot_P40989 [cytoplasm] => (1->3)-beta-D-glucan [cell envelope] + H+ [cytoplasm] + UDP [cytoplasm] | several | - | - | -
(1->3)-beta-D-glucan transport | (1->3)-beta-D-glucan [cell envelope] => (1->3)-beta-D-glucan [cytoplasm] | several | - | - | -
(1->3)-beta-D-glucan transport (reversible) | (1->3)-beta-D-glucan [cytoplasm] => (1->3)-beta-D-glucan [cell envelope] | several | - | - | -
r_0005No2 | pmet_r_0005 [cytoplasm] + 0.000387417 prot_Q3E810 [cytoplasm] => (1->3)-beta-D-glucan [cell envelope] + H+ [cytoplasm] + UDP [cytoplasm] | several | - | - | -
arm_r_0116 | FMN [extracellular] + H2O [extracellular] => pmet_r_0116 [cytoplasm] | several | - | - | -
r_0116No1 | pmet_r_0116 [cytoplasm] + 6.79995e-09 prot_P35842 [cytoplasm] => phosphate [extracellular] + riboflavin [extracellular] | several | - | - | -
riboflavin transport | riboflavin [extracellular] => riboflavin [cytoplasm] | several | - | - | -
riboflavin transport | riboflavin [cytoplasm] => riboflavin [mitochondrion] | several | - | - | -
r_0966No1 | 3.90137e-05 prot_Q03778 [cytoplasm] + ATP [mitochondrion] + riboflavin [mitochondrion] => ADP [mitochondrion] + FMN [mitochondrion] + H+ [mitochondrion] | several | - | - | -
UTP transport | FMN [mitochondrion] + H+ [cytoplasm] + UMP [mitochondrion] + UTP [cytoplasm] => FMN [cytoplasm] + H+ [mitochondrion] + UMP [cytoplasm] + UTP [mitochondrion] | several | - | RIM2 | -
r_0440No1 | 0.000841751 prot_P38913 [lipid particle] + ATP [cytoplasm] + FMN [cytoplasm] + H+ [cytoplasm] => diphosphate [cytoplasm] + FAD [cytoplasm] | several | - | - | -
r_0441No1 | 1.47754e-05 prot_Q07923 [lipid particle] + FMN [cytoplasm] + H+ [cytoplasm] + NADH [cytoplasm] => FMNH2 [cytoplasm] + NAD [cytoplasm] | several | - | - | -
r_0442No1 | 6.94444e-08 prot_Q07923 [lipid particle] + FMN [cytoplasm] + H+ [cytoplasm] + NADPH [cytoplasm] => FMNH2 [cytoplasm] + NADP(+) [cytoplasm] | several | - | - | -
r_0116No2 | pmet_r_0116 [cytoplasm] + 6.79995e-09 prot_P00635 [nucleus] => phosphate [extracellular] + riboflavin [extracellular] | several | - | - | -
arm_r_0172 | 3-aminopropanal [cytoplasm] + H2O [cytoplasm] + NAD [cytoplasm] => pmet_r_0172 [nucleus] | several | - | - | -
r_0172No1 | pmet_r_0172 [nucleus] + 4.11523e-06 prot_P54114 [endoplasmic reticulum] => beta-alanine [cytoplasm] + 2 H+ [cytoplasm] + NADH [cytoplasm] | several | - | - | -
r_0172No2 | pmet_r_0172 [nucleus] + 8.76271e-06 prot_P47771 [cytoplasm] => beta-alanine [cytoplasm] + 2 H+ [cytoplasm] + NADH [cytoplasm] | several | - | - | -
r_0187No1 | pmet_r_0187 [mitochondrion] + 3.08642e-07 prot_P10127 [cytoplasm] => NAD [mitochondrion] + tryptophol [mitochondrion] | several | - | - | -
tryptophol transport (reversible) | tryptophol [mitochondrion] => tryptophol [cytoplasm] | several | - | - | -
tryptophol transport | tryptophol [cytoplasm] => tryptophol [extracellular] | several | - | - | -
tryptophol transport (reversible) | tryptophol [extracellular] => tryptophol [cytoplasm] | several | - | - | -
tryptophol transport | tryptophol [cytoplasm] => tryptophol [mitochondrion] | several | - | - | -
r_0187No2 | pmet_r_0187 [mitochondrion] + 1.68759e-07 prot_P07246 [cytoplasm] => NAD [mitochondrion] + tryptophol [mitochondrion] | several | - | - | -
arm_r_0195 | D-glucose 6-phosphate [cytoplasm] + UDP-D-glucose [cytoplasm] => pmet r 0195 [endoplasmic reticulum membrane] | several | - | - | -
r_0195No1 | pmet r 0195 [endoplasmic reticulum membrane] + 1.90259e-05 prot_P31688 [endoplasmic reticulum membrane] + 1.90259e-05 prot_Q00764 [endoplasmic reticulum membrane] + 1.90259e-05 prot_Q8TGT0 [endoplasmic reticulum membrane] => alpha,alpha-trehalose 6-phosphate [cytoplasm] + H+ [cytoplasm] + UDP [cytoplasm] | several | - | - | -
r_0195No2 | pmet r 0195 [endoplasmic reticulum membrane] + 1.90259e-05 prot_P31688 [endoplasmic reticulum membrane] + 1.90259e-05 prot_P38426 [endoplasmic reticulum membrane] + 1.90259e-05 prot_Q00764 [endoplasmic reticulum membrane] => alpha,alpha-trehalose 6-phosphate [cytoplasm] + H+ [cytoplasm] + UDP [cytoplasm] | several | - | - | -
arm_r_0226 | ADP [mitochondrion] + 3 H+ [cytoplasm] + phosphate [mitochondrion] => pmet r 0226 [endoplasmic reticulum membrane] | several | - | - | -
arm_r_0227 | ATP [cytoplasm] + H2O [cytoplasm] => pmet r 0227 [endoplasmic reticulum membrane] | several | - | - | -
r_0227No1 | pmet r 0227 [endoplasmic reticulum membrane] + 4.89908e-06 prot_P05030 [endoplasmic reticulum membrane] + 4.89908e-06 prot_P32903 [endoplasmic reticulum membrane] + 4.89908e-06 prot_P40975 [endoplasmic reticulum membrane] => ADP [cytoplasm] + H+ [extracellular] + phosphate [cytoplasm] | several | - | - | -
r_0227No2 | pmet r 0227 [endoplasmic reticulum membrane] + 4.89908e-06 prot_P19657 [endoplasmic reticulum membrane] + 4.89908e-06 prot_P32903 [endoplasmic reticulum membrane] + 4.89908e-06 prot_P40975 [endoplasmic reticulum membrane] => ADP [cytoplasm] + H+ [extracellular] + phosphate [cytoplasm] | several | - | - | -
r_0227No3 | pmet r 0227 [endoplasmic reticulum membrane] + 3.22997e-07 prot_P40009 [cell envelope] => ADP [cytoplasm] + H+ [extracellular] + phosphate [cytoplasm] | several | - | - | -
arm_r_0272 | UDP-N-acetyl-alpha-D-glucosamine [cytoplasm] => pmet_r_0272 [cell envelope] | several | - | - | -
r_0272No1 | pmet_r_0272 [cell envelope] + 0.000841751 prot_P29465 [cell envelope] => chitin [cytoplasm] + H+ [cytoplasm] + UDP [cytoplasm] | several | - | - | -
arm_r_0271 | chitin [cytoplasm] + H2O [cytoplasm] => pmet_r_0271 [cell envelope] | several | - | - | -
r_0271No1 | pmet_r_0271 [cell envelope] + 2.86664e-06 prot_Q06702 [cell envelope] => acetate [cytoplasm] + chitosan [cell envelope] + H+ [cytoplasm] | several | - | - | -
r_0271No2 | pmet_r_0271 [cell envelope] + 2.86664e-06 prot_Q06703 [cell envelope] => acetate [cytoplasm] + chitosan [cell envelope] + H+ [cytoplasm] | several | - | - | -
r_0272No2 | pmet_r_0272 [cell envelope] + 0.000841751 prot_P14180 [cell envelope] => chitin [cytoplasm] + H+ [cytoplasm] + UDP [cytoplasm] | several | - | - | -
r_0272No3 | pmet_r_0272 [cell envelope] + 0.000841751 prot_P08004 [cell envelope] => chitin [cytoplasm] + H+ [cytoplasm] + UDP [cytoplasm] | several | - | - | -
arm_r_0307 | ammonium [cytoplasm] + ATP [cytoplasm] + UTP [cytoplasm] => pmet_r_0307 [cell envelope] | several | - | - | -
r_0307No1 | pmet_r_0307 [cell envelope] + 1.98413e-05 prot_P0C5K9 [cell envelope] => ADP [cytoplasm] + CTP [cytoplasm] + 2 H+ [cytoplasm] + phosphate [cytoplasm] | several | - | - | -
r_0307No2 | pmet_r_0307 [cell envelope] + 1.98413e-05 prot_P38627 [cell envelope] => ADP [cytoplasm] + CTP [cytoplasm] + 2 H+ [cytoplasm] + phosphate [cytoplasm] | several | - | - | -
r_0334No1 | 0.00414594 prot_Q03941 [cytoplasm] + 3'-dephospho-CoA [mitochondrion] + ATP [mitochondrion] => ADP [mitochondrion] + CoA [mitochondrion] + H+ [mitochondrion] | several | - | - | -
arm_r_0354 | ATP [cytoplasm] + glycerone [cytoplasm] => pmet_r_0354 [lipid particle] | several | - | - | -
r_0354No1 | pmet_r_0354 [lipid particle] + 1.15117e-05 prot_P43550 [lipid particle] => ADP [cytoplasm] + dihydroxyacetone phosphate [cytoplasm] + H+ [cytoplasm] | several | - | - | -
r_0354No2 | pmet_r_0354 [lipid particle] + 1.15117e-05 prot_P54838 [lipid particle] => ADP [cytoplasm] + dihydroxyacetone phosphate [cytoplasm] + H+ [cytoplasm] | several | - | - | -
arm_r_0370 | (1->3)-beta-D-glucan [extracellular] + H2O [extracellular] => pmet_r_0370 [lipid particle] | several | - | - | -
r_0370No1 | pmet_r_0370 [lipid particle] + 6.99692e-05 prot_Q07793 [lipid particle] => D-glucose [extracellular] | several | - | - | -
glucose transport | D-glucose [extracellular] => D-glucose [cytoplasm] | several | - | HXT15 or MPH2 or HXT7 or HXT6 or HXT3 or STL1 or HXT13 or HXT10 or HXT4 or HXT1 or HXT5 or HXT8 or HXT9 or HXT16 or MPH3 or GAL2 or HXT2 or HXT17 or HXT11 | -
r_0370No2 | pmet_r_0370 [lipid particle] + 9.40026e-09 prot_P15703 [lipid particle] => D-glucose [extracellular] | several | - | - | -
r_0370No3 | pmet_r_0370 [lipid particle] + 9.40026e-09 prot_P23776 [lipid particle] => D-glucose [extracellular] | several | - | - | -
r_0370No4 | pmet_r_0370 [lipid particle] + 1.78063e-08 prot_P53753 [lipid particle] => D-glucose [extracellular] | several | - | - | -
r_0370No5 | pmet_r_0370 [lipid particle] + 9.40026e-09 prot_P32603 [lipid particle] => D-glucose [extracellular] | several | - | - | -
r_0482No1 | 3.08642e-07 prot_P41921 [cytoplasm] + 3.08642e-07 prot_Q02784 [cytoplasm] + glutathione disulfide [mitochondrion] + H+ [mitochondrion] + NADPH [mitochondrion] => 2 glutathione [mitochondrion] + NADP(+) [mitochondrion] | several | - | - | -
r_0554No1 | 2.83736e-07 prot_Q12320 [cytoplasm] + (R)-S-lactoylglutathione [mitochondrion] + H2O [mitochondrion] => (R)-lactate [mitochondrion] + glutathione [mitochondrion] + H+ [mitochondrion] | several | - | - | -
r_0569No1 | 1.06838e-06 prot_P28239 [cytoplasm] + diphosphate [mitochondrion] + H2O [mitochondrion] => H+ [mitochondrion] + 2 phosphate [mitochondrion] | several | - | - | -
r_0616No1 | 6.31313e-08 prot_P40015 [cytoplasm] + H2O [mitochondrion] + inositol-P-ceramide A (C24) [mitochondrion] => 1D-myo-inositol 3-phosphate [mitochondrion] + ceramide-1 (C24) [mitochondrion] | several | - | - | -
r_0617No1 | 6.31313e-08 prot_P40015 [cytoplasm] + H2O [mitochondrion] + inositol-P-ceramide A (C26) [mitochondrion] => 1D-myo-inositol 3-phosphate [mitochondrion] + ceramide-1 (C26) [mitochondrion] | several | - | - | -
r_0618No1 | 6.31313e-08 prot_P40015 [cytoplasm] + H2O [mitochondrion] + inositol-P-ceramide B' (C24) [mitochondrion] => 1D-myo-inositol 3-phosphate [mitochondrion] + ceramide-2' (C24) [mitochondrion] | several | - | - | -
r_0619No1 | 6.31313e-08 prot_P40015 [cytoplasm] + H2O [mitochondrion] + inositol-P-ceramide B' (C26) [mitochondrion] => 1D-myo-inositol 3-phosphate [mitochondrion] + ceramide-2' (C26) [mitochondrion] | several | - | - | -
r_0620No1 | 6.31313e-08 prot_P40015 [cytoplasm] + H2O [mitochondrion] + inositol-P-ceramide B (C24) [mitochondrion] => 1D-myo-inositol 3-phosphate [mitochondrion] + ceramide-2 (C24) [mitochondrion] | several | - | - | -
r_0621No1 | 6.31313e-08 prot_P40015 [cytoplasm] + H2O [mitochondrion] + inositol-P-ceramide B (C26) [mitochondrion] => 1D-myo-inositol 3-phosphate [mitochondrion] + ceramide-2 (C26) [mitochondrion] | several | - | - | -
r_0622No1 | 6.31313e-08 prot_P40015 [cytoplasm] + H2O [mitochondrion] + inositol-P-ceramide C (C24) [mitochondrion] => 1D-myo-inositol 3-phosphate [mitochondrion] + ceramide-3 (C24) [mitochondrion] | several | - | - | -
r_0623No1 | 6.31313e-08 prot_P40015 [cytoplasm] + H2O [mitochondrion] + inositol-P-ceramide C (C26) [mitochondrion] => 1D-myo-inositol 3-phosphate [mitochondrion] + ceramide-3 (C26) [mitochondrion] | several | - | - | -
r_0624No1 | 6.31313e-08 prot_P40015 [cytoplasm] + H2O [mitochondrion] + inositol-P-ceramide D (C24) [mitochondrion] => 1D-myo-inositol 3-phosphate [mitochondrion] + ceramide-4 (C24) [mitochondrion] | several | - | - | -
r_0625No1 | 6.31313e-08 prot_P40015 [cytoplasm] + H2O [mitochondrion] + inositol-P-ceramide D (C26) [mitochondrion] => 1D-myo-inositol 3-phosphate [mitochondrion] + ceramide-4 (C26) [mitochondrion] | several | - | - | -
r_0626No1 | 6.31313e-08 prot_P40015 [cytoplasm] + H2O [mitochondrion] + mannosylinositol phosphorylceramide A (C24) [mitochondrion] => ceramide-1 (C24) [mitochondrion] + mannose-1D-myo-inositol 1-phosphate [mitochondrion] | several | - | - | -
r_0627No1 | 6.31313e-08 prot_P40015 [cytoplasm] + H2O [mitochondrion] + mannosylinositol phosphorylceramide A (C26) [mitochondrion] => ceramide-1 (C26) [mitochondrion] + mannose-1D-myo-inositol 1-phosphate [mitochondrion] | several | - | - | -
r_0628No1 | 6.31313e-08 prot_P40015 [cytoplasm] + H2O [mitochondrion] + mannosylinositol phosphorylceramide B' (C24) [mitochondrion] => ceramide-2' (C24) [mitochondrion] + mannose-1D-myo-inositol 1-phosphate [mitochondrion] | several | - | - | -
r_0629No1 | 6.31313e-08 prot_P40015 [cytoplasm] + H2O [mitochondrion] + mannosylinositol phosphorylceramide B' (C26) [mitochondrion] => ceramide-2' (C26) [mitochondrion] + mannose-1D-myo-inositol 1-phosphate [mitochondrion] | several | - | - | -
r_0630No1 | 6.31313e-08 prot_P40015 [cytoplasm] + H2O [mitochondrion] + mannosylinositol phosphorylceramide B (C24) [mitochondrion] => ceramide-2 (C24) [mitochondrion] + mannose-1D-myo-inositol 1-phosphate [mitochondrion] | several | - | - | -
r_0631No1 | 6.31313e-08 prot_P40015 [cytoplasm] + H2O [mitochondrion] + mannosylinositol phosphorylceramide B (C26) [mitochondrion] => ceramide-2 (C26) [mitochondrion] + mannose-1D-myo-inositol 1-phosphate [mitochondrion] | several | - | - | -
r_0632No1 | 6.31313e-08 prot_P40015 [cytoplasm] + H2O [mitochondrion] + mannosylinositol phosphorylceramide C (C24) [mitochondrion] => ceramide-3 (C24) [mitochondrion] + mannose-1D-myo-inositol 1-phosphate [mitochondrion] | several | - | - | -